AGORA2 Escherichia coli KTE146: Miscellaneous
Organism: Escherichia coli KTE146
16 reactions and 31 genes.

1. ADP:alpha-D-aldose-1-phosphate adenylyltransferase (AAPAT)
   ADP + beta-L-Aldose 1-phosphate <-> ADP-aldose + phosphate  (cytosol)
   Genes: WP_001603342.1

2. Amide hydrolase (AMDH)
   Amide + H2O <-> R total + Ammonium  (cytosol)
   Genes: WP_001306635.1 or A311_RS00110

3. cyclic 2,3-diphosphoglycerate synthase (CSDPGS)
   2,3-bisphosphonato-D-glycerate(5-) + ATP + H+ <-> ADP + Cyclic 2,3-bisphospho-D-glycerate + phosphate  (cytosol)
   Genes: WP_001219242.1 or A311_RS07360

4. D-Glyceraldehyde 3-phosphate phosphatase (GLYALDPP)
   L-arginine + Glyceraldehyde 3-phosphate <-> H+ + L-N2-(2-Carboxyethyl)arginine + phosphate  (cytosol)
   Genes: WP_001603857.1 or A311_RS04165

5. Carboxylic Acid Dissociation (H2CO3D), EC 4.2.1.1
   CO2 + H2O <-> H+ + Bicarbonate  (cytosol)
   Genes: A311_RS20825 or WP_000651599.1 or A311_RS19655 or WP_000658642.1

6. Peptidylproline Cis-Trans-Isomerase (HMR_9492), EC 5.2.1.8
   Peptidylproline-(Omega=0) <-> Peptidylproline-(Omega=180)  (cytosol)
   Genes: WP_000861334.1

7. Aminoacyl-tRNA Aminoacylhydrolase (HMR_9522), EC 3.1.1.29
   N-Substituted-Aminoacyl-tRNA + H2O -> N-Substituted-Amino-Acid + tRNA  (cytosol)
   Genes: A311_RS00775

8. S-Adenosyl-L-Methionine:2- (3-Carboxy-3-Aminopropyl)-L-Histidine Methyltransferase (HMR_9549), EC 2.1.1.98
   Peptide-2-[3-Carboxy-3-(Methylammonio)Propyl]-L-Histidine + S-Adenosyl-L-homocysteine + H+ <-> Peptide-2-(3-Carboxy-3-Aminopropyl)-L-Histidine + S-Adenosyl-L-methionine  (cytosol)
   Genes: WP_000068706.1 or A311_RS15945

9. alcohol:NAD+ oxidoreductase (OHNADOR)
   2-Hydroxymethylnaphthalene + NAD+ <-> 2-Naphthaldehyde + H+ + NADH  (cytosol)
   Genes: A311_RS19720 or A311_RS14955 or A311_RS13725 or A311_RS02105 or WP_000737350.1 or WP_001058802.1 or A311_RS22020 or WP_001362455.1

10. alcohol:NAD+ oxidoreductase (OHOR)
   1-Hydroxymethylnaphthalene + NAD+ <-> 1-Naphthaldehyde + H+ + NADH  (cytosol)
   Genes: WP_001058802.1 or A311_RS22020 or WP_001362455.1 or A311_RS14955 or A311_RS19720 or A311_RS02105 or A311_RS13725 or WP_000737350.1

11. Orthophosphoric-monoester phosphohydrolase (alkaline optimum) (OPMEPH)
   H2O + Phosphate monoester <-> H+ + alcohol + phosphate  (cytosol)
   Genes: WP_001604232.1

12. NAD+:peptide-diphthamide N-(ADP-D-ribosyl)transferase (PDT)
   NAD+ + Peptide diphthamide <-> H+ + Nicotinamide + Peptide N-(ADP-D-ribosyl)diphthamide  (cytosol)
   Genes: A311_RS21560 or WP_000477811.1

13. primary_alcohol:NAD+ oxidoreductase (POHNADOR)
   Primary alcohol + NAD+ <-> Aldehyde + H+ + NADH  (cytosol)
   Genes: A311_RS02105 or A311_RS13725 or A311_RS19720 or A311_RS14955 or WP_000737350.1 or WP_001058802.1 or WP_001362455.1 or A311_RS22020

14. [Acetyl-CoA carboxylase] phosphate phosphohydrolase (PPH)
   [Acetyl-CoA carboxylase] phosphate + H2O <-> [Acetyl-CoA carboxylase] + H+ + phosphate  (cytosol)
   Genes: WP_001602873.1 or WP_000057871.1

15. Peroxidase (Multiple Substrates) (PRDX), EC 1.11.1.21, 1.11.1.6, 1.11.1.7
   Hydrogen peroxide + methanol -> formaldehyde + 2 H2O  (cytosol)
   Genes: (A311_RS12585 or A311_RS00180) or (A311_RS00180 or WP_001602179.1)

16. Secondary_alcohol:NAD+ oxidoreductase (SOHOR)
   Secondary alcohol + NAD+ <-> H+ + Ketone + NADH  (cytosol)
   Genes: WP_001058802.1 or A311_RS22020 or WP_001362455.1 or A311_RS14955 or A311_RS19720 or A311_RS13725 or A311_RS02105 or WP_000737350.1

Genes: WP_001603342.1, WP_001306635.1, A311_RS00110, WP_001219242.1, A311_RS07360, WP_001603857.1, A311_RS04165, A311_RS20825, WP_000651599.1, A311_RS19655, WP_000658642.1, WP_000861334.1, A311_RS00775, WP_000068706.1, A311_RS15945, A311_RS19720, A311_RS14955, A311_RS13725, A311_RS02105, WP_000737350.1, WP_001058802.1, A311_RS22020, WP_001362455.1, WP_001604232.1, A311_RS21560, WP_000477811.1, WP_001602873.1, WP_000057871.1, A311_RS12585, A311_RS00180, WP_001602179.1